MetaCyc:traumatin and (Z)-3-hexen-1-yl acetate biosynthesis in an organism or community that the file does not name
Subsystem of Model Exported from COBRA Toolbox (emilpaulitz/PCM), a genome-scale metabolic model of an organism or community that the file does not name. It holds 3 reactions and 3 genes.

1. 13-lipoperoxidase (LOX_h_EXP_1), EC 1.13.11.12
   O2, oxygen [chloroplast] + [FA0101] FA 18:3(9Z,12Z,15Z) [chloroplastMembrane] + 0.381432 prot_G00212 [chloroplast] → [FA0200] FA 18:3;O2 [(9Z,11E,15Z)-(13S)-Hydroperoxyoctadeca-9,11,15-trienoate] [chloroplastMembrane]
   Genes: ATAre_2_1G59750
   Rhea 34495, 34496; KEGG R07869; MetaNetX MNXR111452

2. 13-lipoperoxidase (LOX_h_EXP_2), EC 1.13.11.12
   O2, oxygen [chloroplast] + [FA0101] FA 18:3(9Z,12Z,15Z) [chloroplastMembrane] + 0.382153 prot_G00031 [chloroplast] → [FA0200] FA 18:3;O2 [(9Z,11E,15Z)-(13S)-Hydroperoxyoctadeca-9,11,15-trienoate] [chloroplastMembrane]
   Genes: ATAre_2_1G64450
   Rhea 34495, 34496; KEGG R07869; MetaNetX MNXR111452

3. 13-lipoperoxidase (LOX_h_EXP_3), EC 1.13.11.12
   O2, oxygen [chloroplast] + [FA0101] FA 18:3(9Z,12Z,15Z) [chloroplastMembrane] + 0.372504 prot_G00863 [chloroplast] → [FA0200] FA 18:3;O2 [(9Z,11E,15Z)-(13S)-Hydroperoxyoctadeca-9,11,15-trienoate] [chloroplastMembrane]
   Genes: ATAre_2_3G40940
   Rhea 34495, 34496; KEGG R07869; MetaNetX MNXR111452

Genes: ATAre_2_1G59750, ATAre_2_1G64450, ATAre_2_3G40940